One subsystem of 1382923.3 (emmamglass/PATHGENN), a genome-scale metabolic model of Helicobacter pylori oki154: 6 reactions and 6 genes.
The model file names no subsystems; reactions are grouped by the subsystem or pathway that their identifiers have in BiGG, VMH, KEGG or MetaCyc, so a group may be only a fragment of its pathway.
Identifiers like jpo:G7058_10880 are KEGG genes, often of other species, which seem to stand in for this genome's matching genes.

- Acetylphosphate + H2O -> Acetate + Phosphate + H+ in the cytosol. Acylphosphatase (EC 3.6.1.7), encoded by jpo:G7058_10880.
- ATP + Acetate -> Acetyl adenylate + PPi in the cytosol. ATP:acetate adenylyltransferase (EC 6.2.1.1), encoded by lok:Loa_02491.
- CoA + Acetyl adenylate <-> AMP + Acetyl-CoA + H+ in the cytosol. Acetyl Adenylate:Coa Acetyltransferase (EC 6.2.1.1), encoded by lok:Loa_02491.
- (R)-S-Lactoylglutathione + H2O <-> GSH + D-Lactate + H+ in the cytosol. Glyoxalase Ii (EC 3.1.2.6), encoded by hps:HPSH_02745 or crs:FQB35_10115.
- H2O + ATP + Pyruvate -> Phosphate + AMP + Phosphoenolpyruvate + 3 H+ in the cytosol. ATP:pyruvate, water phosphotransferase (EC 2.7.9.2), encoded by hpye:HPOKI154_00680.
- FAD + L-Malate <-> Oxaloacetate + FADH2 in the cytosol. (S)-Malate:(acceptor) oxidoreductase (EC 1.1.5.4), encoded by hpye:HPOKI154_00510.

Genes: jpo:G7058_10880, lok:Loa_02491, hps:HPSH_02745, crs:FQB35_10115, hpye:HPOKI154_00680, hpye:HPOKI154_00510

Subsystem: Pyruvate metabolism